KBase model GCF_000724625.1: Peptidoglycan biosynthesis
Organism: Fimbriimonas ginsengisoli Gsoil 348
7 reactions and 3 genes.
The model file names no subsystems; reactions are grouped by the subsystem or pathway that their identifiers have in BiGG, VMH, KEGG or MetaCyc, so a group may be only a fragment of its pathway.

1. Undecaprenyl-diphosphate phosphohydrolase (rxn03901_c0), EC 3.6.1.27
   H2O + Bactoprenyl diphosphate → Phosphate + 2 H+ + Undecaprenylphosphate  (cytosol)

2. UDPMurAc(oyl-L-Ala-D-gamma-Glu-L-Lys-D-Ala-D-Ala):undecaprenyl-phosphate phospho-N-acetylmuramoyl-pentapeptide-transferase (rxn03903_c0), EC 2.7.8.13
   Undecaprenylphosphate + UDPMurAc(oyl-L-Ala-D-gamma-Glu-L-Lys-D-Ala-D-Ala) ⇌ UMP + MurAc(oyl-L-Ala-D-gamma-Glu-L-Lys-D-Ala-D-Ala)-diphospho- undecaprenol  (cytosol)
   Genes: OP10G_RS23520

3. UDP-N-acetylmuramoyl-L-alanyl-gamma-D-glutamyl-meso-2,6-diaminopimeloyl-D-alanyl-D-alanine:undecaprenyl-phosphate phospho-N-acetylmuramoyl-pentapeptide-transferase (rxn03904_c0), EC 2.7.8.13
   Undecaprenylphosphate + UDP-N-acetylmuramoyl-L-alanyl-D-glutamyl-6-carboxy-L-lysyl-D-alanyl- D-alanine ⇌ UMP + Undecaprenyl-diphospho-N-acetylmuramoyl-L-alanyl-D-glutamyl-meso-2-6-diaminopimeloyl-D-alanyl-D-alanine  (cytosol)
   Genes: OP10G_RS23520

4. UDP-N-acetyl-D-glucosamine:undecaprenyl-diphospho-N-acetylmuramoyl-L-alanyl-gamma-D-glutamyl-meso-2,6-diaminopimeloyl-D-alanyl-D-alanine 4-beta-N-acetylglucosaminlytransferase (rxn03408_c0), EC 2.4.1.227
   UDP-N-acetylglucosamine + Undecaprenyl-diphospho-N-acetylmuramoyl-L-alanyl-D-glutamyl-meso-2-6-diaminopimeloyl-D-alanyl-D-alanine ⇌ UDP + Undecaprenyl-diphospho-N-acetylmuramoyl--N-acetylglucosamine-L-ala-D-glu-meso-2-6-diaminopimeloyl-D-ala-D-ala  (cytosol)
   Genes: OP10G_RS23505

5. Undecaprenyl-diphospho-N-acetylmuramoyl-(N-acetylglucosamine)- (rxn03409_c0), EC 6.3.1.2
   ATP + NH3 + Undecaprenyl-diphospho-N-acetylmuramoyl--N-acetylglucosamine-L-ala-D-glu-meso-2-6-diaminopimeloyl-D-ala-D-ala → ADP + Phosphate + H+ + Undecaprenyl-diphospho-N-acetylmuramoyl-(N-acetylglucosamine)-L-alanyl-D-glutaminyl-meso-2,6-diaminopimeloyl-D-alanyl-D-alanine  (cytosol)
   Genes: OP10G_RS20545

6. UDP-N-acetyl-D-glucosamine:N-acetyl-alpha-D-muramyl(oyl-L-Ala-gamma-D-Glu-L-Lys-D-Ala-D-Ala)-diphosphoundecaprenol 4-beta-N-acetylglucosaminlytransferase (rxn03933_c0), EC 2.4.1.227
   UDP-N-acetylglucosamine + MurAc(oyl-L-Ala-D-gamma-Glu-L-Lys-D-Ala-D-Ala)-diphospho- undecaprenol ⇌ UDP + Undecaprenyl-diphospho-N-acetylmuramoyl-(N-acetylglucosamine)-L-alanyl-gamma-D-glutamyl-L-lysyl-D-alanyl-D-alanine  (cytosol)
   Genes: OP10G_RS23505

7. Undecaprenyl-diphospho-N-acetylmuramoyl-(N-acetylglucosamine)-L-alanyl-gamma-D-glutamyl-L-lysyl-D-alanyl-D-alanine:ammonia ligase (ADP-forming) (rxn03407_c0), EC 6.3.5.-
   ATP + NH3 + Undecaprenyl-diphospho-N-acetylmuramoyl-(N-acetylglucosamine)-L-alanyl-gamma-D-glutamyl-L-lysyl-D-alanyl-D-alanine → ADP + Phosphate + H+ + Undecaprenyl-diphospho-N-acetylmuramoyl-(N-acetylglucosamine)-L-alanyl-D-isoglutaminyl-L-lysyl-D-alanyl-D-alanine  (cytosol)
   Genes: OP10G_RS20545